biotin biosynthesis I in an organism or community that the file does not name
Subsystem of bin88.mdl (vicru93/Community-scale-metabolic-modelling-in-AD), a genome-scale metabolic model of an organism or community that the file does not name. It holds 5 reactions and 4 genes.
The model file names no subsystems; reactions are grouped by the subsystem or pathway that their identifiers have in BiGG, VMH, KEGG or MetaCyc, so a group may be only a fragment of its pathway.

reaction | equation | compartment | EC | gene rule | PMID
rxn47768_c0: 3-oxo-glutaryl-[acp] methyl ester synthase | Malonyl-acyl-carrierprotein- + Malonyl-acp-methyl-ester <=> CO2 + ACP + 3-Ketoglutaryl-ACP-methyl-ester | cytosol | - | bin88.fa_assembly.RAST.CDS.420_mRNA and bin88.fa_assembly.RAST.CDS.420 | -
rxn21857_c0: 3-oxo-glutaryl-[acp] methyl ester reductase | NADPH + H+ + 3-Ketoglutaryl-ACP-methyl-ester <=> NADP + 3-Hydroxyglutaryl-ACP-methyl-ester | cytosol | 1.1.1.100 | bin88.fa_assembly.RAST.CDS.418 | -
rxn21858_c0: RXN-11477 | 3-Hydroxyglutaryl-ACP-methyl-ester => H2O + Enoylglutaryl-ACP-methyl-esters | cytosol | 4.2.1.59 | bin88.fa_assembly.RAST.CDS.2379 | -
rxn21861_c0: 3-oxo-pimeloyl-[acp] methyl ester reductase | NADPH + H+ + 3-Ketopimeloyl-ACP-methyl-esters <=> NADP + 3-hydroxypimeloyl-ACP-methyl-esters | cytosol | 1.1.1.100 | bin88.fa_assembly.RAST.CDS.418 | -
rxn21862_c0: RXN-11481 | 3-hydroxypimeloyl-ACP-methyl-esters => H2O + Enoylpimeloyl-ACP-methyl-esters | cytosol | 4.2.1.59 | bin88.fa_assembly.RAST.CDS.2379 | -

Genes: bin88.fa_assembly.RAST.CDS.418, bin88.fa_assembly.RAST.CDS.420_mRNA, bin88.fa_assembly.RAST.CDS.420, bin88.fa_assembly.RAST.CDS.2379